Pyrimidine synthesis in Escherichia coli MP021561 3
Subsystem of AGORA2 Escherichia coli MP021561 3, a genome-scale metabolic model of Escherichia coli MP021561 3, version 2.01. It holds 23 reactions and 21 genes.

- 2 ATP + L-glutamine + Water + Bicarbonate => 2 ADP + Carbamoyl phosphate + L-glutamate + 2 proton + hydrogenphosphate in the cytosol. Carbamoyl-Phosphate Synthase (Glutamine-Hydrolysing) (EC 6.3.5.5), encoded by 1116137.3.614_4.peg or 1116137.3.615_1.peg.
- L-aspartate + Carbamoyl phosphate => N-Carbamoyl-L-aspartate + proton + hydrogenphosphate in the cytosol. aspartate carbamoyltransferase (EC 2.1.3.2), encoded by 1116137.3.5172_5.peg.
- (S)-dihydroorotate + Water <=> N-Carbamoyl-L-aspartate + proton in the cytosol. Dihydroorotase (EC 3.5.2.3), encoded by 1116137.3.1690_6.peg.
- ATP + L-glutamine + Water + UTP => ADP + CTP + L-glutamate + 2 proton + hydrogenphosphate in the cytosol. CTP Synthase (Glutamine) (EC 6.3.4.2), encoded by 1116137.3.3400_19.peg.
- (S)-dihydroorotate + Ubiquinone-8 => Orotate + Ubiquinol-8 in the cytosol. dihydoorotic acid dehydrogenase (quinone8) (EC 1.3.5.2), encoded by 1116137.3.1561_7.peg.
- Orotate + 5-Phospho-alpha-D-ribose 1-diphosphate => Orotidine 5-phosphate + Diphosphate in the cytosol. Orotidine-5-phosphate pyrophosphate phosphoribosyltransferase (EC 2.4.2.10), encoded by 1116137.3.4544_13.peg.
- proton + Orotidine 5-phosphate => Carbon dioxide + UMP in the cytosol. Orotidine-5-Phosphate Decarboxylase (EC 4.1.1.23), encoded by 1116137.3.2001_14.peg.
- (S)-dihydroorotate + Menaquinone 8 => Menaquinol 8 + Orotate in the cytosol. dihydroorotic acid (menaquinone-8) (EC 1.3.5.2), encoded by 1116137.3.1561_7.peg.
- ATP + Uridine => ADP + proton + UMP in the cytosol. Uridine Kinase (ATP:Uridine) (EC 2.7.1.213, 2.7.1.48), encoded by ECMP0215613_RS13805 or WP_001295424.1 or (ECMP0215613_RS17525 or WP_000808376.1).
- Cytidine + dCTP => CMP + dCDP + proton in the cytosol. cytidine kinase (dCTP:Cytidine) (EC 2.7.1.48), encoded by ECMP0215613_RS13805 or (ECMP0215613_RS17525 or WP_000808376.1).
- Cytidine + dUTP => CMP + dUDP + proton in the cytosol. cytidine kinase (dUTP:Cytidine) (EC 2.7.1.48), encoded by ECMP0215613_RS13805 or (WP_000808376.1 or ECMP0215613_RS17525).
- Cytidine + dATP => CMP + dADP + proton in the cytosol. cytidine kinase (dATP:Cytidine) (EC 2.7.1.48), encoded by ECMP0215613_RS13805 or (WP_000808376.1 or ECMP0215613_RS17525).
- Cytidine + dGTP => CMP + dGDP + proton in the cytosol. cytidine kinase (dGTP:Cytidine) (EC 2.7.1.48), encoded by ECMP0215613_RS13805 or (WP_000808376.1 or ECMP0215613_RS17525).
- Cytidine + dTTP => CMP + dTDP + proton in the cytosol. cytidine kinase (dTTP:Cytidine) (EC 2.7.1.48), encoded by ECMP0215613_RS13805 or (WP_000808376.1 or ECMP0215613_RS17525).
- GTP + Uridine => GDP + proton + UMP in the cytosol. uridine kinase (GTP:Uridine) (EC 2.7.1.48), encoded by ECMP0215613_RS13805 or WP_001295424.1 or (WP_000808376.1 or ECMP0215613_RS17525).
- ITP(3-) + Uridine => proton + IDP(3-) + UMP in the cytosol. uridine kinase (ITP:Uridine) (EC 2.7.1.48), encoded by ECMP0215613_RS13805 or WP_001295424.1 or (ECMP0215613_RS17525 or WP_000808376.1).
- Uridine + UTP => proton + UDP + UMP in the cytosol. uridine kinase (UTP:Uridine) (EC 2.7.1.48), encoded by ECMP0215613_RS13805 or (ECMP0215613_RS17525 or WP_000808376.1).
- dCTP + Uridine => dCDP + proton + UMP in the cytosol. uridine kinase (dCTP:Uridine) (EC 2.7.1.48), encoded by ECMP0215613_RS13805 or (WP_000808376.1 or ECMP0215613_RS17525).
- dUTP + Uridine => dUDP + proton + UMP in the cytosol. uridine kinase (dUTP:Uridine) (EC 2.7.1.48), encoded by ECMP0215613_RS13805 or (ECMP0215613_RS17525 or WP_000808376.1).
- dATP + Uridine => dADP + proton + UMP in the cytosol. uridine kinase (dATP:Uridine) (EC 2.7.1.48), encoded by ECMP0215613_RS13805 or (WP_000808376.1 or ECMP0215613_RS17525).
- dGTP + Uridine => dGDP + proton + UMP in the cytosol. uridine kinase (dGTP:Uridine) (EC 2.7.1.48), encoded by ECMP0215613_RS13805 or (WP_000808376.1 or ECMP0215613_RS17525).
- dTTP + Uridine => dTDP + proton + UMP in the cytosol. uridine kinase (dTTP:Uridine) (EC 2.7.1.48), encoded by ECMP0215613_RS13805 or (ECMP0215613_RS17525 or WP_000808376.1).
- alpha-D-Ribose 5-phosphate + uracil <=> Water + Pseudouridine 5-phosphate in the cytosol. yUMP synthetase (EC 4.2.1.70), encoded by (ECMP0215613_RS15040 and ECMP0215613_RS20125) or (ECMP0215613_RS14405 and (ECMP0215613_RS08675 or WP_000846343.1) and ECMP0215613_RS03300 and ECMP0215613_RS16380 and ECMP0215613_RS09405 and ECMP0215613_RS10060).

Genes: 1116137.3.5172_5.peg, 1116137.3.614_4.peg, 1116137.3.615_1.peg, 1116137.3.3400_19.peg, 1116137.3.1561_7.peg, 1116137.3.1690_6.peg, 1116137.3.2001_14.peg, 1116137.3.4544_13.peg, ECMP0215613_RS13805, WP_001295424.1, ECMP0215613_RS17525, WP_000808376.1, ECMP0215613_RS15040, ECMP0215613_RS20125, ECMP0215613_RS14405, ECMP0215613_RS08675, WP_000846343.1, ECMP0215613_RS03300, ECMP0215613_RS16380, ECMP0215613_RS09405, ECMP0215613_RS10060